Pathway: Valine, leucine and isoleucine biosynthesis - Pseudomonas sp. SD17-1
KEGG pathway psdd00290
Organism: Pseudomonas sp. SD17-1 (Prokaryotes > Bacteria > other Gammaproteobacteria > Pseudomonas)
Genes are placed on KEGG's reference pathway by orthology. The organism may not use every step.
Only part of this genome's gene assignments is listed here.
Class: Metabolism > Amino acid metabolism

## Reactions
Pyruvate => (S)-2-Acetolactate. (S)-2-Acetolactate + CO2 <=> 2 Pyruvate (R00226, EC 2.2.1.6). Catalysed by acetolactate synthase I/III small subunit: ilvN (N0B28_22315).
2-Oxobutanoate => (S)-2-Aceto-2-hydroxybutanoate. Pyruvate + 2-Oxobutanoate <=> (S)-2-Aceto-2-hydroxybutanoate + CO2 (R08648, EC 2.2.1.6). Catalysed by acetolactate synthase I/III small subunit: ilvN.
L-Threonine => 2-Oxobutanoate. L-Threonine <=> 2-Oxobutanoate + Ammonia (R00996, EC 4.3.1.19). Catalysed by threonine dehydratase: ilvA (N0B28_13745), ilvA (N0B28_24935).
(R)-2-Methylmalate => 2-Methylmaleate. (R)-2-Methylmalate <=> 2-Methylmaleate + H2O (R03896, EC 4.2.1.35). Catalysed by 3-isopropylmalate/(R)-2-methylmalate dehydratase small subunit: leuD (N0B28_18560).
2-Methylmaleate => D-erythro-3-Methylmalate. 2-Methylmaleate + H2O <=> D-erythro-3-Methylmalate (R03898, EC 4.2.1.35). Catalysed by 3-isopropylmalate/(R)-2-methylmalate dehydratase small subunit: leuD.
alpha-Isopropylmalate <=> 2-Isopropylmaleate. alpha-Isopropylmalate <=> 2-Isopropylmaleate + H2O (R03968, EC 4.2.1.33). Catalysed by 3-isopropylmalate/(R)-2-methylmalate dehydratase small subunit: leuD.
(2R,3S)-3-Isopropylmalate <=> 2-Isopropylmaleate. (2R,3S)-3-Isopropylmalate <=> 2-Isopropylmaleate + H2O (R04001, EC 4.2.1.33). Catalysed by 3-isopropylmalate/(R)-2-methylmalate dehydratase small subunit: leuD.

## Modules complete in this genome
Isoleucine biosynthesis, threonine => 2-oxobutanoate => isoleucine (M00570)
